Fatty Acid Metabolism in Lactobacillus camelliae DSM 22697 JCM 13995
Subsystem of EMBL GEMs Lactobacillus camelliae DSM 22697 JCM 13995, a genome-scale metabolic model of Lactobacillus camelliae DSM 22697 JCM 13995. It holds 3 reactions.
The model file names no subsystems; reactions are grouped by the subsystem or pathway that their identifiers have in BiGG, VMH, KEGG or MetaCyc, so a group may be only a fragment of its pathway.

1. FAO10
   ATP + 9 CoA + 7 FAD + 8 H2O + 8 NAD+ + Octadecenoate (n-C18:1) => 9 Acetyl-CoA + AMP + 7 FADH2 + 8 H+ + 8 NADH + Diphosphate  (cytosol)

2. Fatty acid oxidation (octadecanoate)
   ATP + 9 CoA + 8 FAD + 8 H2O + 8 NAD+ + Octadecanoate (n-C18:0) => 9 Acetyl-CoA + AMP + 8 FADH2 + 8 H+ + 8 NADH + Diphosphate  (cytosol)

3. FAS200
   3 H+ + Malonyl-CoA + 2 NADPH + Octadecanoate (n-C18:0) => CO2 + CoA + H2O + 2 NADP+ + Arachidic acid  (cytosol)